Reactions with no subsystem in Escherichia coli (genome 562.60434) (part 4 of 5)
Subsystem of BiGGr 562_60434, a genome-scale metabolic model of Escherichia coli (genome 562.60434). It holds 579 reactions and 248 genes.

350. Hydrogen peroxide reductase (thioredoxin) (__Ecoli_panGEMs__THIORDXi)
   hydrogen peroxide + Reduced thioredoxin -> 2 H2O + Oxidized thioredoxin  (cytosol)
   Genes: (OFBADNDM_03172 and OFBADNDM_01733) or OFBADNDM_00327 or (OFBADNDM_01821 and OFBADNDM_01733)

351. DsbD reductase (__Ecoli_panGEMs__DSBDR)
   Fused thiol:disulfide interchange protein (oxidized) + Reduced thioredoxin -> Fused thiol:disulfide interchange protein (reduced) + Oxidized thioredoxin  (cytosol)
   Genes: (OFBADNDM_01821 and OFBADNDM_03663) or (OFBADNDM_03172 and OFBADNDM_03663)

352. Heme O synthase (__Ecoli_panGEMs__HEMEOS)
   2-trans,6-trans-farnesyl diphosphate(3-) + H2O + ferroheme b(2-) -> ferroheme o(2-) + diphosphate(3-)  (cytosol)
   Genes: OFBADNDM_04414

353. isochorismate synthase (ICHORS:2)
   chorismate(2-) -> isochorismate(2-)  (cytosol)
   Genes: OFBADNDM_04548

354. Dihydroneopterin monophosphate dephosphorylase (__Ecoli_panGEMs__DNMPPA)
   7,8-dihydroneopterin 3'-phosphate(2-) + H2O -> Dihydroneopterin + phosphate  (cytosol)

355. Dihydroneopterin epimerase (__Ecoli_panGEMs__DHNPTE)
   Dihydroneopterin <-> 7,8-dihydromonapterin  (cytosol)
   Genes: OFBADNDM_02430

356. Cyanide sulfurtransferase (__Ecoli_panGEMs__CYANST)
   hydrogen cyanide + Thiosulfate -> hydron + sulfite + thiocyanate  (cytosol)
   Genes: OFBADNDM_02776 or OFBADNDM_01938 or OFBADNDM_01766

357. GDP-D-mannose dehydratase (__Ecoli_panGEMs__GMAND)
   GDP-alpha-D-mannose(2-) -> Ecoli_panGEMs__gdpofuc_DUP1 + H2O  (cytosol)
   Genes: OFBADNDM_01337

358. GDP-4-dehydro-6-deoxy-D-mannose epimerase (__Ecoli_panGEMs__GDMANE)
   Ecoli_panGEMs__gdpofuc_DUP1 -> GDP-4-dehydro-6-deoxy-alpha-D-mannose(2-)  (cytosol)
   Genes: OFBADNDM_01336

359. glutaminase (GLUN_1)
   L-glutamine + H2O -> L-glutamate(1-) + ammonium  (cytosol)
   Genes: OFBADNDM_04473 or OFBADNDM_00482

360. DTDP-4-amino-4,6-dideoxy-D-glucose transaminase (__Ecoli_panGEMs__TDPAGTA)
   dTDP-4-dehydro-6-deoxy-alpha-D-glucose(2-) + L-glutamate(1-) -> 2-oxoglutarate(2-) + DTDP-4-amino-4,6-dideoxy-D-galactose  (cytosol)
   Genes: OFBADNDM_03181

361. L-ascorbate 6-phosphate lactonase (__Ecoli_panGEMs__ASCBPL)
   L-ascorbate-6-phosphate + H2O -> 3-dehydro-L-gulonate 6-phosphate + hydron  (cytosol)
   Genes: OFBADNDM_03721

362. Phosphonate hydrogenase (periplasm) (PPTHpp)
   H2O + hydrogenphosphite -> dihydrogen + phosphate  (periplasm)
   Genes: OFBADNDM_04370

363. Cyanide sulfurtransferase (periplasmic) (__Ecoli_panGEMs__CYANSTpp)
   hydrogen cyanide + Thiosulfate -> hydron + sulfite + thiocyanate  (periplasm)
   Genes: OFBADNDM_00633

364. superoxide dismutase (SPODMpp), EC 1.15.1.1
   2 hydron + 2 superoxide -> hydrogen peroxide + dioxygen  (periplasm)
   Genes: OFBADNDM_00392

365. Core oligosaccharide lipid A:hexadecanoate transferase (n-C16:0) (extracellular membrane) (__Ecoli_panGEMs__LIPAHT2ex)
   Core oligosaccharide lipid A + hydron + hexadecanoate -> H2O + Hepta-acylated core oligosaccharide lipid A (E. coli)  (extracellular space)
   Genes: OFBADNDM_04577

366. Lipid A:hexadecanoate transferase (n-C16:0) (extracellular membrane) (__Ecoli_panGEMs__LIPAHTex)
   hydron + hexadecanoate + (Kdo)2-lipid A(6-) (E. coli) -> H2O + Hepta-acylated KDO(2)-lipid (A)  (extracellular space)
   Genes: OFBADNDM_04577

367. Enterobacterial common antigen polymerase (periplasm) (__Ecoli_panGEMs__ECAP1pp)
   2 alpha-D-FucNAc4-(1->4)-beta-D-ManNAcA-(1->4)-D-GlcNAc-undecaprenyl diphosphate(3-) -> (enterobacterial common antigen)x2 undecaprenyl-diphosphate + hydron + ditrans,polycis-undecaprenyl diphosphate(3-)  (periplasm)
   Genes: OFBADNDM_03175 and OFBADNDM_03184

368. Enterobacterial common antigen polymerase (periplasm) (__Ecoli_panGEMs__ECAP2pp)
   (enterobacterial common antigen)x2 undecaprenyl-diphosphate + alpha-D-FucNAc4-(1->4)-beta-D-ManNAcA-(1->4)-D-GlcNAc-undecaprenyl diphosphate(3-) -> (enterobacterial common antigen)x3 undecaprenyl-diphosphate + hydron + ditrans,polycis-undecaprenyl diphosphate(3-)  (periplasm)
   Genes: OFBADNDM_03175 and OFBADNDM_03184

369. Enterobacterial common antigen polymerase (periplasm) (__Ecoli_panGEMs__ECAP3pp)
   (enterobacterial common antigen)x3 undecaprenyl-diphosphate + alpha-D-FucNAc4-(1->4)-beta-D-ManNAcA-(1->4)-D-GlcNAc-undecaprenyl diphosphate(3-) -> (enterobacterial common antigen)x4 undecaprenyl-diphosphate + hydron + ditrans,polycis-undecaprenyl diphosphate(3-)  (periplasm)
   Genes: OFBADNDM_03175 and OFBADNDM_03184

370. Enterobacterial common antigen (x4) O-antigen ligase (periplasm) (__Ecoli_panGEMs__ECA4OALpp)
   Core oligosaccharide lipid A + (enterobacterial common antigen)x4 undecaprenyl-diphosphate -> (enterobacterial common antigen)x4 core oligosaccharide lipid A + hydron + ditrans,polycis-undecaprenyl diphosphate(3-)  (periplasm)
   Genes: GAP

371. Lipid A core kinase (periplasm) (__Ecoli_panGEMs__COLIPAKpp)
   Core oligosaccharide lipid A + ditrans,polycis-undecaprenyl diphosphate(3-) -> Core oligosaccharide lipid A diphosphate + ditrans,polycis-undecaprenyl phosphate(2-)  (periplasm)
   Genes: OFBADNDM_01458

372. Fe(III)hydroxamate reductase (__Ecoli_panGEMs__FE3HOXR3)
   2 Fe(III)hydroxamate + 1,5-dihydroriboflavin -> 2 iron(2+) + 2 Fe(III)hydoxamate, unloaded + 2 hydron + riboflavin  (cytosol)

373. Fe-enterobactin reduction (Fe(III)-unloading) (__Ecoli_panGEMs__FEENTERR3)
   2 Fe-enterobactin + 1,5-dihydroriboflavin -> 2 enterobactin + 2 iron(2+) + 2 hydron + riboflavin  (cytosol)

374. 4-amino-4-deoxy-L-arabinotransferase (LPS lipid A modification, periplasmic face of membrane)) (__Ecoli_panGEMs__LA4NTpp)
   Core oligosaccharide lipid A + Undecaprenyl phosphate-4-amino-4-deoxy-L-arabinose -> 4-Amino-4-deoxy-L-arabinose modified core oligosaccharide lipid A + ditrans,polycis-undecaprenyl phosphate(2-)  (periplasm)
   Genes: OFBADNDM_01540

375. N-Acetyl-D-glucosamine(anhydrous)N-Acetylmuramyl-tetrapeptide amidase (__Ecoli_panGEMs__AGM4PA)
   N-Acetyl-D-glucosamine(anhydrous)N-Acetylmuramyl-tetrapeptide + H2O -> L-alanine-D-glutamate-meso-2,6-diaminoheptanedioate-D-alanine + N-Acetyl-D-glucosamine(anhydrous)N-Acetylmuramic acid  (cytosol)
   Genes: OFBADNDM_04114

376. Tetrapeptide L,D-carboxypeptidase (__Ecoli_panGEMs__4PCP)
   L-alanine-D-glutamate-meso-2,6-diaminoheptanedioate-D-alanine + H2O -> L-alanine-D-glutamate-meso-2,6-diaminoheptanedioate + D-alanine  (cytosol)
   Genes: OFBADNDM_00820

377. L-alanyl-gamma-D-glutamyl-meso-diaminopimelate hydrolase (__Ecoli_panGEMs__LADGMDH)
   L-alanine-D-glutamate-meso-2,6-diaminoheptanedioate + H2O -> meso-2,6-diaminopimelic acid dizwitterion + L-alanyl-D-glutamate(1-)  (cytosol)
   Genes: OFBADNDM_00615

378. UDP-N-acetylmuramate:L-alanyl-gamma-D-glutamyl-meso-diaminopimelate ligase (__Ecoli_panGEMs__UM3PL)
   L-alanine-D-glutamate-meso-2,6-diaminoheptanedioate + ATP(4-) + UDP-N-acetyl-alpha-D-muramate(3-) -> ADP(3-) + hydron + phosphate + UDP-N-acetyl-alpha-D-muramoyl-L-alanyl-D-gamma-glutamyl-meso-2,6-diaminoheptanedioate(4-)  (cytosol)
   Genes: OFBADNDM_03764

379. D-Amino acid dehydrogenase (__Ecoli_panGEMs__DAAD)
   D-alanine + FAD + H2O -> FADH2(2-) + ammonium + pyruvate  (cytosol)
   Genes: OFBADNDM_00823

380. UDP-N-acetylmuramate:L-alanyl-gamma-D-glutamyl-meso-diaminopimelate-D-alanine ligase (__Ecoli_panGEMs__UM4PL)
   L-alanine-D-glutamate-meso-2,6-diaminoheptanedioate-D-alanine + ATP(4-) + UDP-N-acetyl-alpha-D-muramate(3-) -> ADP(3-) + hydron + phosphate + UDP-N-acetylmuramoyl-L-alanyl-D-gamma-glutamyl-meso-2,6-diaminopimelate-D-alanine  (cytosol)
   Genes: OFBADNDM_03764

381. UDP-N-acetylmuramoyl-L-alanyl-D-gamma-glutamyl-meso-2,6-diaminopimelate-D-alanine L,D-carboxypeptidase (__Ecoli_panGEMs__UM4PCP)
   H2O + UDP-N-acetylmuramoyl-L-alanyl-D-gamma-glutamyl-meso-2,6-diaminopimelate-D-alanine -> D-alanine + UDP-N-acetyl-alpha-D-muramoyl-L-alanyl-D-gamma-glutamyl-meso-2,6-diaminoheptanedioate(4-)  (cytosol)
   Genes: OFBADNDM_00820

382. N-Acetyl-D-glucosamine(anhydrous)N-Acetylmuramyl beta -1,4-N-acetylglucosaminidase (__Ecoli_panGEMs__AGMH)
   N-Acetyl-D-glucosamine(anhydrous)N-Acetylmuramic acid + H2O -> N-acetyl-D-glucosamine + 1,6-anhydro-N-acetyl-beta-muramate  (cytosol)
   Genes: OFBADNDM_00956

383. 2,3-diaminopropionate amonnia lyase (__Ecoli_panGEMs__DAPAL)
   2,3-diaminopropionate + H2O -> 2 ammonium + pyruvate  (cytosol)
   Genes: OFBADNDM_02155

384. Aerobactin reductase (__Ecoli_panGEMs__ARBTNR3)
   2 Aerobactin + 1,5-dihydroriboflavin -> 2 aerobactinate(3-) + 2 iron(2+) + 2 hydron + riboflavin  (cytosol)

385. Ferroxamine reductase (__Ecoli_panGEMs__FEOXAMR3)
   2 Generic ferrioxamine-Fe-III + 1,5-dihydroriboflavin -> 2 iron(2+) + 2 Ferroxamine minus Fe(3) + 2 hydron + riboflavin  (cytosol)
   Genes: OFBADNDM_03941

386. Ferrichrome reductase (__Ecoli_panGEMs__FECRMR3)
   2 Ferrichrome + 1,5-dihydroriboflavin -> 2 iron(2+) + 2 Ferrichrome minus Fe(III) + 2 hydron + riboflavin  (cytosol)

387. Coprogen(Fe(III)) reductase (__Ecoli_panGEMs__CPGNR3)
   2 Coprogen + 1,5-dihydroriboflavin -> 2 Coprogen unloaded (no Fe(III)) + 2 iron(2+) + 2 hydron + riboflavin  (cytosol)

388. Alpha-amylase (__Ecoli_panGEMs__AAMYL)
   1,4-alpha-D-glucan -> Maltohexaose  (cytosol)
   Genes: OFBADNDM_00124

389. Alpha-amylase (periplasm) (__Ecoli_panGEMs__AAMYLpp)
   1,4-alpha-D-glucan -> Maltohexaose  (periplasm)
   Genes: OFBADNDM_02943

390. N-Acetyl-D-glucosamine(anhydrous)N-Acetylmuramyl-tetrapeptide L,D-carboxypeptidase (__Ecoli_panGEMs__AGM4PCP)
   N-Acetyl-D-glucosamine(anhydrous)N-Acetylmuramyl-tetrapeptide + H2O -> D-alanine + N-Acetyl-D-glucosamine(anhydrous)N-Acetylmuramyl-tripeptide  (cytosol)
   Genes: OFBADNDM_00820

391. N-Acetyl-D-glucosamine(anhydrous)N-Acetylmuramyl-tripeptide amidase (__Ecoli_panGEMs__AGM3PA)
   N-Acetyl-D-glucosamine(anhydrous)N-Acetylmuramyl-tripeptide + H2O -> L-alanine-D-glutamate-meso-2,6-diaminoheptanedioate + N-Acetyl-D-glucosamine(anhydrous)N-Acetylmuramic acid  (cytosol)
   Genes: OFBADNDM_04114

392. N-Acetyl-D-glucosamine(anhydrous)N-Acetylmuramyl-tripeptide beta -1,4-N-acetylglucosaminidase (__Ecoli_panGEMs__AGM3PH)
   N-Acetyl-D-glucosamine(anhydrous)N-Acetylmuramyl-tripeptide + H2O -> N-acetyl-D-glucosamine + 1,6-anhydrous-N-Acetylmuramyl-tripeptide  (cytosol)
   Genes: OFBADNDM_00956

393. Anhydrous-N-Acetylmuramyl-tripeptide amidase (__Ecoli_panGEMs__AM3PA)
   1,6-anhydrous-N-Acetylmuramyl-tripeptide + H2O -> L-alanine-D-glutamate-meso-2,6-diaminoheptanedioate + 1,6-anhydro-N-acetyl-beta-muramate  (cytosol)
   Genes: OFBADNDM_04114

394. Selenophosphate synthase (__Ecoli_panGEMs__SELNPS)
   ATP(4-) + H2O + selanide -> adenosine 5'-monophosphate(2-) + phosphate + Selenophosphate  (cytosol)
   Genes: OFBADNDM_00276

395. selenophosphate:O-phospho-L-seryl-tRNASec selenium transferase (__Ecoli_panGEMs__R08224)
   Ecoli_panGEMs__C16638 + H2O + Selenophosphate -> 2 phosphate + Ecoli_panGEMs__sectrna  (cytosol)
   Genes: OFBADNDM_02961

396. Undecaprenyl phosphate-L-Ara4FN transferase (__Ecoli_panGEMs__UPLA4FNT)
   ditrans,polycis-undecaprenyl phosphate(2-) + UDP-4-deoxy-4-formamido-beta-L-arabinopyranose(2-) -> Undecaprenyl phosphate-4-amino-4-formyl-L-arabinose + UDP(3-)  (cytosol)
   Genes: OFBADNDM_01537

397. Undecaprenyl phosphate-L-Ara4FN formylase (__Ecoli_panGEMs__UPLA4FNF)
   H2O + Undecaprenyl phosphate-4-amino-4-formyl-L-arabinose -> formate + Undecaprenyl phosphate-4-amino-4-deoxy-L-arabinose  (cytosol)
   Genes: OFBADNDM_01539

398. Heptosyltransferase II (LPS core synthesis) (__Ecoli_panGEMs__HEPT2)
   ADP-L-glycero-beta-D-manno-heptose(2-) + heptosyl-(KDO)2-lipid A(6-) -> ADP(3-) + hydron + Heptosyl-heptosyl-kdo2-lipidA  (cytosol)
   Genes: OFBADNDM_02988

399. LPS heptose kinase I (LPS core synthesis) (__Ecoli_panGEMs__HEPK1)
   ATP(4-) + Heptosyl-heptosyl-kdo2-lipidA -> ADP(3-) + hydron + Phospho-heptosyl-heptosyl-kdo2-lipidA  (cytosol)
   Genes: OFBADNDM_02997

400. Heptosyltransferase III (LPS core synthesis) (__Ecoli_panGEMs__HEPT3)
   ADP-L-glycero-beta-D-manno-heptose(2-) + Phospho-heptosyl-heptosyl-kdo2-lipidA -> ADP(3-) + hydron + Heptosyl-phospho-heptosyl-heptosyl-kdo2-lipidA  (cytosol)
   Genes: OFBADNDM_02999

401. LPS heptose kinase II (LPS core synthesis) (__Ecoli_panGEMs__HEPK2)
   ATP(4-) + Heptosyl-phospho-heptosyl-heptosyl-kdo2-lipidA -> ADP(3-) + hydron + Phospho-heptosyl-phospho-heptosyl-heptosyl-kdo2-lipidA  (cytosol)
   Genes: GAP

402. 3-deoxy-D-manno-octulosonic acid transferase III (LPS core biosynthesis) (__Ecoli_panGEMs__MOAT3C)
   CMP-3-deoxy-beta-D-manno-octulosonate(2-) + Phospho-heptosyl-phospho-heptosyl-heptosyl-kdo2-lipidA -> cytidine 5'-monophosphate(2-) + hydron + Kdo-phospho-heptosyl-phospho-heptosyl-heptosyl-kdo2-lipidA  (cytosol)
   Genes: GAP

403. Rhamnosyltransferase I (LPS core biosynthesis) (__Ecoli_panGEMs__RHAT1)
   dTDP-6-deoxy-beta-L-mannose(2-) + Kdo-phospho-heptosyl-phospho-heptosyl-heptosyl-kdo2-lipidA -> dTDP(3-) + hydron + Inner core oligosaccharide lipid A (E coli)  (cytosol)
   Genes: GAP

404. Glucosyltransferase I (LPS core synthesis) (__Ecoli_panGEMs__GLCTR1)
   Inner core oligosaccharide lipid A (E coli) + UDP-alpha-D-glucose(2-) -> Glucosyl-inner core oligosaccharide lipid A + hydron + UDP(3-)  (cytosol)
   Genes: OFBADNDM_02998

405. Galactosyltransferase I (LPS core synthesis) (__Ecoli_panGEMs__GALT1)
   Glucosyl-inner core oligosaccharide lipid A + UDP-alpha-D-glucose(2-) -> Galactosyl-glucosyl-inner core oligosaccharide lipid A + hydron + UDP(3-)  (cytosol)
   Genes: GAP

406. Glucosyltransferase II (LPS core synthesis) (__Ecoli_panGEMs__GLCTR2)
   Galactosyl-glucosyl-inner core oligosaccharide lipid A + UDP-alpha-D-glucose(2-) -> Glucosyl-galactosyl-glucosyl-inner core oligosaccharide lipid A + hydron + UDP(3-)  (cytosol)
   Genes: GAP

407. Glucosyltransferase III (LPS core synthesis) (__Ecoli_panGEMs__GLCTR3)
   Glucosyl-galactosyl-glucosyl-inner core oligosaccharide lipid A + UDP-alpha-D-glucose(2-) -> Glucosyl-glucosyl-galactosyl-glucosyl-inner core oligosaccharide lipid A + hydron + UDP(3-)  (cytosol)
   Genes: GAP

408. Heptosyltransferase IV (LPS core synthesis) (__Ecoli_panGEMs__HEPT4)
   ADP-L-glycero-beta-D-manno-heptose(2-) + Glucosyl-glucosyl-galactosyl-glucosyl-inner core oligosaccharide lipid A -> ADP(3-) + Core oligosaccharide lipid A + hydron  (cytosol)
   Genes: GAP

409. ATP maintenance requirement (ATPM:2)
   ATP(4-) + H2O -> ADP(3-) + hydron + phosphate  (cytosol)
   Genes: OFBADNDM_03690

410. Phosphoribosylaminoimidazole synthase (__Ecoli_panGEMs__PRAIS)
   ATP(4-) + 2-formamido-N(1)-(5-O-phosphonato-beta-D-ribosyl)acetamidine -> ADP(3-) + 5-amino-1-(5-phospho-D-ribosyl)imidazole + 2 hydron + phosphate  (cytosol)
   Genes: OFBADNDM_01740

411. Phosphoribosylaminoimidazole carboxylase (__Ecoli_panGEMs__AIRC2)
   5-amino-1-(5-phospho-D-ribosyl)imidazole + ATP(4-) + hydrogencarbonate -> 5-carboxylatoamino-1-(5-O-phosphonato-D-ribosyl)imidazole(3-) + ADP(3-) + hydron + phosphate  (cytosol)
   Genes: OFBADNDM_04507

412. Phospholipase A1 (phosphatidylethanolamine, n-C14:0) (periplasm) (__Ecoli_panGEMs__PLIPA1E140pp)
   H2O + Phosphatidylethanolamine (ditetradecanoyl, n-C14:0) -> PE(0:0/14:0) + hydron + tetradecanoate  (periplasm)
   Genes: OFBADNDM_03215

413. Phospholipase A1 (phosphatidylethanolamine, n-C16:1) (periplasm) (__Ecoli_panGEMs__PLIPA1E161pp)
   H2O + Phosphatidylethanolamine (dihexadec-9enoyl, n-C16:1) -> 2-Acyl-sn-glycero-3-phosphoethanolamine (n-C16:1) + hydron + palmitoleate  (periplasm)
   Genes: OFBADNDM_03215

414. Lysophospholipase L2 (2-acylglycerophosphoglycerol, n-C16:1) (__Ecoli_panGEMs__LPLIPAL2G161)
   2-Acyl-sn-glycero-3-phosphoglycerol (n-C16:1) + H2O -> sn-glycero-3-phosphoglycerol(1-) + hydron + palmitoleate  (cytosol)
   Genes: OFBADNDM_03219

415. Lysophospholipase L2 (2-acylglycerophosphoglycerol, n-C18:1) (__Ecoli_panGEMs__LPLIPAL2G181)
   2-Acyl-sn-glycero-3-phosphoglycerol (n-C18:1) + H2O -> sn-glycero-3-phosphoglycerol(1-) + hydron + oleate  (cytosol)
   Genes: OFBADNDM_03219

416. Lysophospholipase L2 (2-acylglycerophosphoethanolamine, n-C14:1) (__Ecoli_panGEMs__LPLIPAL2E141)
   2-Acyl-sn-glycero-3-phosphoethanolamine (n-C14:1) + H2O -> glycerophosphatidylethanolamine + hydron + myristoleate  (cytosol)
   Genes: OFBADNDM_03219

417. Lysophospholipase L2 (2-acylglycerophosphoethanolamine, n-C16:1) (__Ecoli_panGEMs__LPLIPAL2E161)
   2-Acyl-sn-glycero-3-phosphoethanolamine (n-C16:1) + H2O -> glycerophosphatidylethanolamine + hydron + palmitoleate  (cytosol)
   Genes: OFBADNDM_03219

418. Lysophospholipase L2 (2-acylglycerophosphoethanolamine, n-C18:1) (__Ecoli_panGEMs__LPLIPAL2E181)
   2-Acyl-sn-glycero-3-phosphoethanolamine (n-C18:1) + H2O -> glycerophosphatidylethanolamine + hydron + oleate  (cytosol)
   Genes: OFBADNDM_03219

419. Lysophospholipase L2 (2-acylglycerophosphoglycerol, n-C18:0) (__Ecoli_panGEMs__LPLIPAL2G180)
   2-Acyl-sn-glycero-3-phosphoglycerol (n-C18:0) + H2O -> sn-glycero-3-phosphoglycerol(1-) + hydron + octadecanoate  (cytosol)
   Genes: OFBADNDM_03219

420. Lysophospholipase L2 (2-acylglycerophosphoglycerol, n-C14:1) (__Ecoli_panGEMs__LPLIPAL2G141)
   2-Acyl-sn-glycero-3-phosphoglycerol (n-C14:1) + H2O -> sn-glycero-3-phosphoglycerol(1-) + hydron + myristoleate  (cytosol)
   Genes: OFBADNDM_03219

421. Phospholipase A1 (phosphatidylethanolamine, n-C12:0) (periplasm) (__Ecoli_panGEMs__PLIPA1E120pp)
   H2O + Phosphatidylethanolamine (didodecanoyl, n-C12:0) -> 2-Acyl-sn-glycero-3-phosphoethanolamine (n-C12:0) + dodecanoate + hydron  (periplasm)
   Genes: OFBADNDM_03215

422. Apolipoprotein N-acyltransferase (phosphatidylethanolamine, periplasm) (__Ecoli_panGEMs__ALPATE160pp)
   Applipoprotein + 1,2-dihexadecanoyl-sn-glycero-3-phosphoethanolamine zwitterion -> 2-hexadecanoyl-sn-glycero-3-phosphoethanolamine zwitterion + Lipoprotein  (periplasm)
   Genes: OFBADNDM_00361 and OFBADNDM_04603

423. Phospholipase A1 (phosphatidylethanolamine, n-C18:1) (periplasm) (__Ecoli_panGEMs__PLIPA1E181pp)
   H2O + Phosphatidylethanolamine (dioctadec-11-enoyl, n-C18:1) -> 2-Acyl-sn-glycero-3-phosphoethanolamine (n-C18:1) + hydron + oleate  (periplasm)
   Genes: OFBADNDM_03215

424. Phosphatidylglycerol phosphate phosphatase (periplasm, n-C14:0) (__Ecoli_panGEMs__PGPP140pp)
   H2O + Phosphatidylglycerophosphate (ditetradecanoyl, n-C14:0) -> Phosphatidylglycerol (ditetradecanoyl, n-C14:0) + phosphate  (periplasm)
   Genes: OFBADNDM_04404 or OFBADNDM_00661

425. Phospholipase A1 (phosphatidylglycerol, n-C14:0) (periplasm) (__Ecoli_panGEMs__PLIPA1G140pp)
   H2O + Phosphatidylglycerol (ditetradecanoyl, n-C14:0) -> 2-Acyl-sn-glycero-3-phosphoglycerol (n-C14:0) + hydron + tetradecanoate  (periplasm)
   Genes: OFBADNDM_03215

426. Phospholipase A2 (phosphatidylglycerol, n-C14:0) (periplasm) (__Ecoli_panGEMs__PLIPA2G140pp)
   H2O + Phosphatidylglycerol (ditetradecanoyl, n-C14:0) -> 1-tetradecanoyl-sn-glycero-3-phospho-(1'-sn-glycerol)(1-) + hydron + tetradecanoate  (periplasm)
   Genes: OFBADNDM_03215

427. Cardiolipin synthase (periplasmic, n-C14:0) (__Ecoli_panGEMs__CLPNS140pp)
   2 Phosphatidylglycerol (ditetradecanoyl, n-C14:0) <-> Cardiolipin (tetratetradecanoyl, n-C14:0) + glycerol  (periplasm)
   Genes: OFBADNDM_00756 or OFBADNDM_04729

428. Cardiolipin hydrolase (periplasm, n-C14:0) (__Ecoli_panGEMs__CLPNH140pp)
   Cardiolipin (tetratetradecanoyl, n-C14:0) + H2O -> hydron + 1,2-dimyrsitoylphosphatidate(2-) + Phosphatidylglycerol (ditetradecanoyl, n-C14:0)  (periplasm)

429. Phospholipase A2 (phosphatidate, n-C14:0) (periplasm) (__Ecoli_panGEMs__PLIPA2A140pp)
   H2O + 1,2-dimyrsitoylphosphatidate(2-) -> 1-tetradecanoyl-sn-glycerol 3-phosphate + hydron + tetradecanoate  (periplasm)
   Genes: OFBADNDM_03215

430. Lysophospholipase L1 (2-acylglycerophosphotidate, n-C14:0) (periplasm) (__Ecoli_panGEMs__LPLIPAL1A140pp)
   1-tetradecanoyl-sn-glycerol 3-phosphate + H2O -> sn-glycerol 3-phosphate(2-) + hydron + tetradecanoate  (periplasm)
   Genes: OFBADNDM_04486

431. Phospholipase A1 (phosphatidate, n-C14:0) (periplasm) (__Ecoli_panGEMs__PLIPA1A140pp)
   H2O + 1,2-dimyrsitoylphosphatidate(2-) -> 2-tetradecanoyl-sn-glycerol 3-phosphate + tetradecanoate  (periplasm)
   Genes: OFBADNDM_03215

432. Cardiolipin synthase (periplasmic, n-C18:0) (__Ecoli_panGEMs__CLPNS180pp)
   2 Phosphatidylglycerol (dioctadecanoyl, n-C18:0) <-> Cardiolipin (tetraoctadecanoyl, n-C18:0) + glycerol  (periplasm)
   Genes: OFBADNDM_00756 or OFBADNDM_04729

433. Cardiolipin hydrolase (periplasm, n-C18:0) (__Ecoli_panGEMs__CLPNH180pp)
   Cardiolipin (tetraoctadecanoyl, n-C18:0) + H2O -> hydron + 1,2-dioctadecanoyl-sn-glycerol 3-phosphate + Phosphatidylglycerol (dioctadecanoyl, n-C18:0)  (periplasm)

434. Phosphatidate phosphatase (periplasmic, n-C18:0) (__Ecoli_panGEMs__PAPA180pp)
   H2O + 1,2-dioctadecanoyl-sn-glycerol 3-phosphate -> 1,2-dioctadecanoyl-sn-glycerol + phosphate  (periplasm)
   Genes: OFBADNDM_00661

435. Phospholipase A2 (phosphatidate, n-C18:0) (periplasm) (__Ecoli_panGEMs__PLIPA2A180pp)
   H2O + 1,2-dioctadecanoyl-sn-glycerol 3-phosphate -> 1-stearoyl-sn-glycero-3-phosphate(2-) + hydron + octadecanoate  (periplasm)
   Genes: OFBADNDM_03215

436. Phospholipase A1 (phosphatidate, n-C18:0) (periplasm) (__Ecoli_panGEMs__PLIPA1A180pp)
   H2O + 1,2-dioctadecanoyl-sn-glycerol 3-phosphate -> 2-octadecanoyl-sn-glycerol 3-phosphate + octadecanoate  (periplasm)
   Genes: OFBADNDM_03215

437. Phospholipase A1 (phosphatidylglycerol, n-C18:0) (periplasm) (__Ecoli_panGEMs__PLIPA1G180pp)
   H2O + Phosphatidylglycerol (dioctadecanoyl, n-C18:0) -> 2-Acyl-sn-glycero-3-phosphoglycerol (n-C18:0) + hydron + octadecanoate  (periplasm)
   Genes: OFBADNDM_03215

438. Phospholipase A2 (phosphatidylglycerol, n-C18:0) (periplasm) (__Ecoli_panGEMs__PLIPA2G180pp)
   H2O + Phosphatidylglycerol (dioctadecanoyl, n-C18:0) -> 1-octadecanoyl-sn-glycero-3-phospho-(1'-sn-glycerol)(1-) + hydron + octadecanoate  (periplasm)
   Genes: OFBADNDM_03215

439. Cardiolipin synthase (periplasmic, n-C18:1) (__Ecoli_panGEMs__CLPNS181pp)
   2 Phosphatidylglycerol (dioctadec-11-enoyl, n-C18:1) <-> Cardiolipin (tetraoctadec-11-enoyl, n-C18:1) + glycerol  (periplasm)
   Genes: OFBADNDM_00756 or OFBADNDM_04729

440. Cardiolipin hydrolase (periplasm, n-C18:1) (__Ecoli_panGEMs__CLPNH181pp)
   Cardiolipin (tetraoctadec-11-enoyl, n-C18:1) + H2O -> hydron + 1,2-dioctadec-11-enoyl-sn-glycerol 3-phosphate + Phosphatidylglycerol (dioctadec-11-enoyl, n-C18:1)  (periplasm)

441. Phospholipase A1 (phosphatidate, n-C18:1) (periplasm) (__Ecoli_panGEMs__PLIPA1A181pp)
   H2O + 1,2-dioctadec-11-enoyl-sn-glycerol 3-phosphate -> 2-octadec-11-enoyl-sn-glycerol 3-phosphate + oleate  (periplasm)
   Genes: OFBADNDM_03215

442. Phospholipase A2 (phosphatidate, n-C18:1) (periplasm) (__Ecoli_panGEMs__PLIPA2A181pp)
   H2O + 1,2-dioctadec-11-enoyl-sn-glycerol 3-phosphate -> 1-octadec-11-enoyl-sn-glycerol 3-phosphate + hydron + oleate  (periplasm)
   Genes: OFBADNDM_03215

443. Lysophospholipase L1 (2-acylglycerophosphotidate, n-C18:1) (periplasm) (__Ecoli_panGEMs__LPLIPAL1A181pp)
   1-octadec-11-enoyl-sn-glycerol 3-phosphate + H2O -> sn-glycerol 3-phosphate(2-) + hydron + oleate  (periplasm)
   Genes: OFBADNDM_04486

444. Phosphatidate phosphatase (periplasmic, n-C18:1) (__Ecoli_panGEMs__PAPA181pp)
   H2O + 1,2-dioctadec-11-enoyl-sn-glycerol 3-phosphate -> 1,2-di-[(11Z)-octadecenoyl]glycerol + phosphate  (periplasm)
   Genes: OFBADNDM_00661

445. Phospholipase A1 (phosphatidylglycerol, n-C18:1) (periplasm) (__Ecoli_panGEMs__PLIPA1G181pp)
   H2O + Phosphatidylglycerol (dioctadec-11-enoyl, n-C18:1) -> 2-Acyl-sn-glycero-3-phosphoglycerol (n-C18:1) + hydron + oleate  (periplasm)
   Genes: OFBADNDM_03215

446. Phospholipase A2 (phosphatidylglycerol, n-C18:1) (periplasm) (__Ecoli_panGEMs__PLIPA2G181pp)
   H2O + Phosphatidylglycerol (dioctadec-11-enoyl, n-C18:1) -> 1-Acyl-sn-glycero-3-phosphoglycerol (n-C18:1) + hydron + oleate  (periplasm)
   Genes: OFBADNDM_03215

447. Lysophospholipase L1 (2-acylglycerophosphoglycerol, n-C18:1) (periplasm) (__Ecoli_panGEMs__LPLIPAL1G181pp)
   1-Acyl-sn-glycero-3-phosphoglycerol (n-C18:1) + H2O -> sn-glycero-3-phosphoglycerol(1-) + hydron + oleate  (periplasm)
   Genes: OFBADNDM_04486

448. Cardiolipin synthase (periplasmic, n-C12:0) (__Ecoli_panGEMs__CLPNS120pp)
   2 Phosphatidylglycerol (didodecanoyl, n-C12:0) <-> Cardiolipin (tetradodecanoyl, n-C12:0) + glycerol  (periplasm)
   Genes: OFBADNDM_04729 or OFBADNDM_00756

449. Cardiolipin hydrolase (periplasm, n-C12:0) (__Ecoli_panGEMs__CLPNH120pp)
   Cardiolipin (tetradodecanoyl, n-C12:0) + H2O -> hydron + 1,2-didodecanoyl-sn-glycerol 3-phosphate + Phosphatidylglycerol (didodecanoyl, n-C12:0)  (periplasm)

450. Phosphatidate phosphatase (periplasmic, n-C12:0) (__Ecoli_panGEMs__PAPA120pp)
   H2O + 1,2-didodecanoyl-sn-glycerol 3-phosphate -> 1,2-dilauroyl-sn-glycerol + phosphate  (periplasm)
   Genes: OFBADNDM_00661

451. Phospholipase A2 (phosphatidate, n-C12:0) (periplasm) (__Ecoli_panGEMs__PLIPA2A120pp)
   H2O + 1,2-didodecanoyl-sn-glycerol 3-phosphate -> 1-lauroyl-sn-glycerol 3-phosphate(2-) + dodecanoate + hydron  (periplasm)
   Genes: OFBADNDM_03215

452. Phospholipase A1 (phosphatidate, n-C12:0) (periplasm) (__Ecoli_panGEMs__PLIPA1A120pp)
   H2O + 1,2-didodecanoyl-sn-glycerol 3-phosphate -> 2-dodecanoyl-sn-glycerol 3-phosphate + dodecanoate  (periplasm)
   Genes: OFBADNDM_03215

453. Phospholipase A1 (phosphatidylglycerol, n-C12:0) (periplasm) (__Ecoli_panGEMs__PLIPA1G120pp)
   H2O + Phosphatidylglycerol (didodecanoyl, n-C12:0) -> 2-Acyl-sn-glycero-3-phosphoglycerol (n-C12:0) + dodecanoate + hydron  (periplasm)
   Genes: OFBADNDM_03215

454. Phospholipase A2 (phosphatidylglycerol, n-C12:0) (periplasm) (__Ecoli_panGEMs__PLIPA2G120pp)
   H2O + Phosphatidylglycerol (didodecanoyl, n-C12:0) -> 1-Acyl-sn-glycero-3-phosphoglycerol (n-C12:0) + dodecanoate + hydron  (periplasm)
   Genes: OFBADNDM_03215

455. Lysophospholipase L1 (2-acylglycerophosphoglycerol, n-C12:0) (periplasm) (__Ecoli_panGEMs__LPLIPAL1G120pp)
   1-Acyl-sn-glycero-3-phosphoglycerol (n-C12:0) + H2O -> dodecanoate + sn-glycero-3-phosphoglycerol(1-) + hydron  (periplasm)
   Genes: OFBADNDM_04486

456. Cardiolipin synthase (periplasmic, n-C16:0) (__Ecoli_panGEMs__CLPNS160pp)
   2 Phosphatidylglycerol (dihexadecanoyl, n-C16:0) <-> Cardiolipin (tetrahexadecanoyl, n-C16:0) + glycerol  (periplasm)
   Genes: OFBADNDM_04729 or OFBADNDM_00756

457. Cardiolipin hydrolase (periplasm, n-C16:0) (__Ecoli_panGEMs__CLPNH160pp)
   Cardiolipin (tetrahexadecanoyl, n-C16:0) + H2O -> hydron + 1,2-dihexadecanoyl-sn-glycerol-3-phosphate(2-) + Phosphatidylglycerol (dihexadecanoyl, n-C16:0)  (periplasm)

458. Apolipoprotein N-acyltransferase (phosphatidylglycerol, periplasm) (__Ecoli_panGEMs__ALPATG160pp)
   Applipoprotein + Phosphatidylglycerol (dihexadecanoyl, n-C16:0) -> 2-Acyl-sn-glycero-3-phosphoglycerol (n-C16:0) + Lipoprotein  (periplasm)
   Genes: OFBADNDM_00361 and OFBADNDM_04603

459. Phospholipase A2 (phosphatidylglycerol, n-C16:0) (periplasm) (__Ecoli_panGEMs__PLIPA2G160pp)
   H2O + Phosphatidylglycerol (dihexadecanoyl, n-C16:0) -> 1-hexadecanoyl-sn-glycero-3-phospho-(1'-sn-glycerol)(1-) + hydron + hexadecanoate  (periplasm)
   Genes: OFBADNDM_03215

460. Phospholipase A1 (phosphatidylglycerol, n-C16:0) (periplasm) (__Ecoli_panGEMs__PLIPA1G160pp)
   H2O + Phosphatidylglycerol (dihexadecanoyl, n-C16:0) -> 2-Acyl-sn-glycero-3-phosphoglycerol (n-C16:0) + hydron + hexadecanoate  (periplasm)
   Genes: OFBADNDM_03215

461. Phospholipase A1 (phosphatidate, n-C16:0) (periplasm) (__Ecoli_panGEMs__PLIPA1A160pp)
   H2O + 1,2-dihexadecanoyl-sn-glycerol-3-phosphate(2-) -> 2-hexadecanoyl-sn-glycerol 3-phosphate + hexadecanoate  (periplasm)
   Genes: OFBADNDM_03215

462. Cardiolipin synthase (periplasmic, n-C16:1) (__Ecoli_panGEMs__CLPNS161pp)
   2 Phosphatidylglycerol (dihexadec-9-enoyl, n-C16:1) <-> Cardiolipin (tetrahexadec-9-enoyl, n-C16:1) + glycerol  (periplasm)
   Genes: OFBADNDM_00756 or OFBADNDM_04729

463. Cardiolipin hydrolase (periplasm, n-C16:1) (__Ecoli_panGEMs__CLPNH161pp)
   Cardiolipin (tetrahexadec-9-enoyl, n-C16:1) + H2O -> hydron + 1,2-dihexadec-9-enoyl-sn-glycerol 3-phosphate + Phosphatidylglycerol (dihexadec-9-enoyl, n-C16:1)  (periplasm)

464. Phosphatidate phosphatase (periplasmic, n-C16:1) (__Ecoli_panGEMs__PAPA161pp)
   H2O + 1,2-dihexadec-9-enoyl-sn-glycerol 3-phosphate -> 1,2-di-palmitoleoyl-2-sn-glycerol + phosphate  (periplasm)
   Genes: OFBADNDM_00661

465. Phospholipase A2 (phosphatidate, n-C16:1) (periplasm) (__Ecoli_panGEMs__PLIPA2A161pp)
   H2O + 1,2-dihexadec-9-enoyl-sn-glycerol 3-phosphate -> 1-hexadec-9-enoyl-sn-glycerol 3-phosphate + hydron + palmitoleate  (periplasm)
   Genes: OFBADNDM_03215

466. Lysophospholipase L1 (2-acylglycerophosphotidate, n-C16:1) (periplasm) (__Ecoli_panGEMs__LPLIPAL1A161pp)
   1-hexadec-9-enoyl-sn-glycerol 3-phosphate + H2O -> sn-glycerol 3-phosphate(2-) + hydron + palmitoleate  (periplasm)
   Genes: OFBADNDM_04486

467. Phospholipase A1 (phosphatidate, n-C16:1) (periplasm) (__Ecoli_panGEMs__PLIPA1A161pp)
   H2O + 1,2-dihexadec-9-enoyl-sn-glycerol 3-phosphate -> 2-hexadec-9-enoyl-sn-glycerol 3-phosphate + palmitoleate  (periplasm)
   Genes: OFBADNDM_03215

468. Phospholipase A1 (phosphatidylglycerol, n-C16:1) (periplasm) (__Ecoli_panGEMs__PLIPA1G161pp)
   H2O + Phosphatidylglycerol (dihexadec-9-enoyl, n-C16:1) -> 2-Acyl-sn-glycero-3-phosphoglycerol (n-C16:1) + hydron + palmitoleate  (periplasm)
   Genes: OFBADNDM_03215

469. Phospholipase A2 (phosphatidylglycerol, n-C16:1) (periplasm) (__Ecoli_panGEMs__PLIPA2G161pp)
   H2O + Phosphatidylglycerol (dihexadec-9-enoyl, n-C16:1) -> 1-Acyl-sn-glycero-3-phosphoglycerol (n-C16:1) + hydron + palmitoleate  (periplasm)
   Genes: OFBADNDM_03215

470. Lysophospholipase L1 (2-acylglycerophosphoglycerol, n-C16:1) (periplasm) (__Ecoli_panGEMs__LPLIPAL1G161pp)
   1-Acyl-sn-glycero-3-phosphoglycerol (n-C16:1) + H2O -> sn-glycero-3-phosphoglycerol(1-) + hydron + palmitoleate  (periplasm)
   Genes: OFBADNDM_04486

471. Cardiolipin synthase (periplasmic, n-C14:1) (__Ecoli_panGEMs__CLPNS141pp)
   2 Phosphatidylglycerol (ditetradec-7-enoyl, n-C14:1) <-> Cardiolipin (tetratetradec-7-enoyl, n-C14:1) + glycerol  (periplasm)
   Genes: OFBADNDM_00756 or OFBADNDM_04729

472. Cardiolipin hydrolase (periplasm, n-C14:1) (__Ecoli_panGEMs__CLPNH141pp)
   Cardiolipin (tetratetradec-7-enoyl, n-C14:1) + H2O -> hydron + 1,2-ditetradec-7-enoyl-sn-glycerol 3-phosphate + Phosphatidylglycerol (ditetradec-7-enoyl, n-C14:1)  (periplasm)

473. Phosphatidate phosphatase (periplasmic, n-C14:1) (__Ecoli_panGEMs__PAPA141pp)
   H2O + 1,2-ditetradec-7-enoyl-sn-glycerol 3-phosphate -> 1,2-di-(7Z-tetradecenoyl)-sn-glycerol + phosphate  (periplasm)
   Genes: OFBADNDM_00661

474. Phospholipase A2 (phosphatidate, n-C14:1) (periplasm) (__Ecoli_panGEMs__PLIPA2A141pp)
   H2O + 1,2-ditetradec-7-enoyl-sn-glycerol 3-phosphate -> 1-tetradec-7-enoyl-sn-glycerol 3-phosphate + hydron + myristoleate  (periplasm)
   Genes: OFBADNDM_03215